# Biosynthesis of various plant secondary metabolites - Flavobacterium sp. CFS9
KEGG pathway flq00999
Organism: Flavobacterium sp. CFS9 (Prokaryotes > Bacteria > Bacteroidota > Flavobacterium)
Genes are placed on KEGG's reference pathway by orthology. The organism may not use every step.
Only part of this genome's gene assignments is listed here.
Class: Metabolism > Biosynthesis of other secondary metabolites

Reactions
* L-Methionine => S-Adenosyl-L-methionine. Orthophosphate + Diphosphate + S-Adenosyl-L-methionine <=> ATP + L-Methionine + H2O (R00177, EC 2.5.1.6). Catalysed by S-adenosylmethionine synthetase: metK (CFS9_20350).
* cis-beta-D-Glucosyl-2-hydroxycinnamate => cis-2-Hydroxycinnamate. cis-beta-D-Glucosyl-2-hydroxycinnamate + H2O <=> cis-2-Hydroxycinnamate + D-Glucose (R04998, EC 3.2.1.21). Catalysed by beta-glucosidase: bglX_1 (CFS9_21200), bglX_2 (CFS9_32490), CFS9_33710.
